iAB_RBC_283_20260219_2736 (ranaabarghout/kinGEMs): Nucleotide Salvage Pathway
Organism: an organism or community that the file does not name
23 reactions and 50 genes.
The model file names no subsystems; reactions are grouped by the subsystem or pathway that their identifiers have in BiGG, VMH, KEGG or MetaCyc, so a group may be only a fragment of its pathway.

1. Adenylate kinase (ADK1), EC 2.7.4.3
   AMP + ATP → 2 ADP  (cytosol)
   Genes: AK1

2. Adenylate cyclase (ADNCYC), EC 4.6.1.1
   ATP → CAMP + Diphosphate  (cytosol)
   Genes: ADCY6 or ADCY6 or ADCY5 or ADCY4 or ADCY7 or ADCY2 or ADCY3 or ADCY1 or ADCY8 or ADCY9

3. 3',5'-cyclic-nucleotide phosphodiesterase (PDE1), EC 3.1.4.53, 3.1.4.17
   CAMP + H2O → AMP + H+  (cytosol)
   Genes: PDE8A or PDE8A or PDE8A or PDE7A or PDE11A or PDE8A or PDE1C or PDE4C or PDE4B or PDE2A or PDE3A or PDE3B or PDE7A or PDE8B or PDE7B or PDE4A or PDE1A or PDE10A or PDE1B or PDE4D or PDE1A or PDE8A or PDE3B

4. Cytidylate kinase (CMP) (CYTK1), EC 2.7.4.25, 2.7.4.14
   ATP + CMP → ADP + CDP  (cytosol)
   Genes: CMPK1

5. Nucleoside-diphosphate kinase (ATP:CDP) (NDPK3), EC 2.7.4.6
   ATP + CDP → ADP + CTP  (cytosol)
   Genes: NME7 or NME7 or NME3 or NME12_AT2 or NME6 or NME12_AT1

6. Guanylate cyclase (GUACYC), EC 4.6.1.2, 4.6.1.1
   GTP → 3',5'-Cyclic GMP + Diphosphate  (cytosol)
   Genes: GUCY2D or Gucy1A2B3_AT1 or Gucy1A2B2_AT1 or Gucy1A3B2_AT1 or GUCY2F or NPR2 or Gucy1A3B3_AT1 or GUCY2C or NPR2 or NPR1

7. Nucleoside-diphosphate kinase (ATP:GDP) (NDPK1), EC 2.7.4.6
   ATP + GDP → ADP + GTP  (cytosol)
   Genes: NME12_AT2 or NME12_AT1 or NME3 or NME7 or NME6 or NME7

8. Nucleoside-diphosphate kinase (ATP:UDP) (NDPK2), EC 2.7.4.6
   ATP + UDP → ADP + UTP  (cytosol)
   Genes: NME3 or NME6 or NME7 or NME7 or NME12_AT2 or NME12_AT1

9. Nicotinate-nucleotide adenylyltransferase (NNATr), EC 2.7.7.18, 2.7.7.1
   ATP + H+ + Nicotinate D-ribonucleotide → Deamino-NAD+ + Diphosphate  (cytosol)
   Genes: NMNAT3

10. 5'-nucleotidase (UMP) (NTD2), EC 3.1.3.5
   H2O + UMP → Phosphate + Uridine  (cytosol)
   Genes: NT5C3A

11. 5'-nucleotidase (AMP) (NTD7), EC 3.1.3.5
   AMP + H2O → Adenosine + Phosphate  (cytosol)
   Genes: NT5C2

12. Adenosine deaminase (ADA), EC 3.5.4.4
   Adenosine + H2O + H+ → Inosine + Ammonium  (cytosol)
   Genes: ADA

13. Purine-nucleoside phosphorylase (Inosine) (PUNP5), EC 2.4.2.15, 2.4.2.1
   Inosine + Phosphate → Hypoxanthine + Alpha-D-Ribose 1-phosphate  (cytosol)
   Genes: ZNF384

14. Hypoxanthine phosphoribosyltransferase (Hypoxanthine) (HXPRT), EC 2.4.2.8
   Hypoxanthine + 5-Phospho-alpha-D-ribose 1-diphosphate → IMP + Diphosphate  (cytosol)
   Genes: HPRT1

15. 5'-nucleotidase (IMP) (NTD11), EC 3.1.3.5, 3.1.3.99
   H2O + IMP → Inosine + Phosphate  (cytosol)
   Genes: NT5C2

16. Adenosine kinase (ADNK1), EC 2.7.1.74, 2.7.1.20
   Adenosine + ATP → ADP + AMP + H+  (cytosol)
   Genes: ADK or ADK

17. Purine-nucleoside phosphorylase (Adenosine) (PUNP1), EC 2.4.2.1
   Adenosine + Phosphate → Adenine + Alpha-D-Ribose 1-phosphate  (cytosol)
   Genes: ZNF384

18. Adenine phosphoribosyltransferase (ADPT), EC 2.4.2.8, 2.4.2.7
   Adenine + 5-Phospho-alpha-D-ribose 1-diphosphate → AMP + Diphosphate  (cytosol)
   Genes: APRT

19. UMP kinase (UMPK), EC 2.7.4.4, 2.7.4.22, 2.7.4.14
   ATP + UMP → ADP + UDP  (cytosol)
   Genes: CMPK1

20. Guanine phosphoribosyltransferase (GUAPRT), EC 2.4.2.8, 2.4.2.7, 2.4.2.22
   Guanine + 5-Phospho-alpha-D-ribose 1-diphosphate → GMP + Diphosphate  (cytosol)
   Genes: HPRT1

21. Guanylate kinase (GMP:ATP) (GK1), EC 2.7.4.8
   ATP + GMP → ADP + GDP  (cytosol)
   Genes: GUK1

22. 5'-nucleotidase (GMP) (NTD9), EC 3.1.3.5
   GMP + H2O → Guanosine + Phosphate  (cytosol)
   Genes: NT5C2

23. Purine-nucleoside phosphorylase (Guanosine) (PUNP3), EC 2.4.2.15, 2.4.2.1
   Guanosine + Phosphate → Guanine + Alpha-D-Ribose 1-phosphate  (cytosol)
   Genes: ZNF384

Genes: ADA, AK1, ADCY6, ADCY5, ADCY4, ADCY7, ADCY2, ADCY3, ADCY1, ADCY8, ADCY9, ADK, APRT, CMPK1, GUCY2D, Gucy1A2B3_AT1, Gucy1A2B2_AT1, Gucy1A3B2_AT1, GUCY2F, NPR2, Gucy1A3B3_AT1, GUCY2C, NPR1, HPRT1, NME12_AT2, NME12_AT1, NME3, NME7, NME6, NMNAT3, NT5C2, NT5C3A, GUK1, ZNF384, PDE8A, PDE7A, PDE11A, PDE1C, PDE4C, PDE4B, PDE2A, PDE3A, PDE3B, PDE8B, PDE7B, PDE4A, PDE1A, PDE10A, PDE1B, PDE4D